One subsystem of Skeletal Muscle ['T1(81414)'] (ACabbia/tissueModels-distance), a genome-scale metabolic model of an organism or community that the file does not name: 4 reactions and 12 genes.
The model file names no subsystems; reactions are grouped by the subsystem or pathway that their identifiers have in BiGG, VMH, KEGG or MetaCyc, so a group may be only a fragment of its pathway.

- ATP(4-) + alpha-D-ribofuranose 5-phosphate -> AMP(2-) + H+ + 5-O-phosphonato-alpha-D-ribofuranosyl diphosphate(5-) in the cytoplasm. phosphoribosylpyrophosphate synthetase (EC 2.7.6.1), encoded by HGNC:9462 or HGNC:9463 or HGNC:9465.
- S-adenosyl-L-methionine + histaminium -> S-adenosyl-L-homocysteine + H+ + N(tele)-methylhistaminium in the cytoplasm. S-Adenosyl-L-methionine:histamine N-tele-methyltransferase (EC 2.1.1.8), encoded by HGNC:5028.
- H2O + N(tele)-methylhistaminium + dioxygen -> 1-methylimidazole-4-acetaldehyde + hydrogen peroxide + ammonium in the cytoplasm. N-Methylhistamine:oxygen oxidoreductase (deaminating), encoded by HGNC:549 or HGNC:550 or HGNC:80.
- 1-methylimidazole-4-acetaldehyde + H2O + NAD(1-) -> 1-methyl-4-imidazoleacetic acid + 2 H+ + NADH(2-) in the cytoplasm. 3-Methylimidazole acetaldehyde:NAD+ oxidoreductase, encoded by HGNC:405 or HGNC:409 or HGNC:410 or HGNC:411 or HGNC:6834.

Genes: HGNC:405, HGNC:409, HGNC:410, HGNC:411, HGNC:6834, HGNC:549, HGNC:550, HGNC:80, HGNC:9462, HGNC:9463, HGNC:9465, HGNC:5028

Subsystem: Histidine metabolism